Path2Models BMID000000140700: Nicotinate and nicotinamide metabolism
Organism: Burkholderia pseudomallei (strain K96243)
20 reactions and 30 genes.
The model assigns no subsystems; reactions are grouped by the KEGG pathway of their KEGG reaction, so a group may be only a fragment of its pathway. Arrows are two-way because the pipeline did not curate directions.

1. L-aspartate:NADP+ oxidoreductase (deaminating), EC 1.4.1.21
   H(+) + H(+) + Iminoaspartate + NADPH <=> L-aspartate(1-) + NADP(+)  (intracellular)
   Genes: BPSS0903 or BPSL0914

2. L-aspartate:NAD+ oxidoreductase (deaminating), EC 1.4.1.21
   H(+) + H(+) + NADH(2-) + Iminoaspartate <=> L-aspartate(1-) + NAD(+)  (intracellular)
   Genes: BPSS0903 or BPSL0914

3. L-aspartate:oxygen oxidoreductase, EC 1.4.3.16
   H(+) + hydrogen peroxide + Iminoaspartate <=> dioxygen + L-aspartate(1-)  (intracellular)
   Genes: BPSL0914 or BPSS0903 or MetaCyc_GJNI_930_MONOMER

4. Deamido-NAD+:L-glutamine amido-ligase (AMP-forming), EC 6.3.1.5, 6.3.5.1
   H2O + ATP + deamido-NAD(2-) + L-glutamine zwitterion <=> H(+) + diphosphate(3-) + AMP + NAD(+) + L-glutamate  (intracellular)
   Genes: BPSL1026 or BPSS1482

5. deamido-NAD+:ammonia ligase (AMP-forming), EC 6.3.1.5, 6.3.5.1
   H(+) + diphosphate(3-) + AMP + NAD(+) <=> NH4(+) + ATP + deamido-NAD(2-)  (intracellular)
   Genes: BPSS1482 or BPSL1026 or MetaCyc_GJNI_5050_MONOMER or MetaCyc_GJNI_1044_MONOMER

6. ATP:nicotinamide-nucleotide adenylyltransferase, EC 2.7.7.1, 2.7.7.18
   H(+) + nicotinate beta-D-ribonucleotide + ATP <=> diphosphate(3-) + deamido-NAD(2-)  (intracellular)
   Genes: BPSL1162 or MetaCyc_GJNI_1181_MONOMER

7. Nicotinate-nucleotide:pyrophosphate phosphoribosyltransferase (carboxylating), EC 2.4.2.19
   2 H(+) + 5-phosphoribosyl diphosphate + quinolinate(2-) <=> diphosphate(3-) + CO(2) + nicotinate beta-D-ribonucleotide  (intracellular)
   Genes: BPSL0913 or MetaCyc_GJNI_929_MONOMER

8. Nicotinate D-ribonucleotide phosphohydrolase, EC 3.1.3.5
   nicotinate beta-D-ribonucleotide + H2O <=> beta-D-ribosylnicotinate + phosphate  (intracellular)
   Genes: BPSL1502

9. Nicotinate D-ribonucleotide:diphosphate phosphoribosyltransferase, EC 2.4.2.11
   H(+) + nicotinate + 5-phosphoribosyl diphosphate <=> diphosphate(3-) + nicotinate beta-D-ribonucleotide  (intracellular)
   Genes: BPSL0717 or BPSL2462 or MetaCyc_GJNI_730_MONOMER or MetaCyc_GJNI_2521_MONOMER

10. Nicotinamide-D-ribonucleotide amidohydrolase, EC 3.5.1.42
   H2O + beta-nicotinamide D-ribonucleotide <=> NH4(+) + nicotinate beta-D-ribonucleotide  (intracellular)
   Genes: MetaCyc_GJNI_3039_MONOMER

11. Nicotinamide amidohydrolase, EC 3.5.1.19
   H2O + nicotinamide <=> NH4(+) + nicotinate  (intracellular)
   Genes: BPSL1425 or MetaCyc_GJNI_1463_MONOMER or MetaCyc_GJNI_3385_MONOMER

12. ATP:nicotinamide-nucleotide adenylyltransferase, EC 2.7.7.1, 2.7.7.18
   H(+) + ATP + beta-nicotinamide D-ribonucleotide <=> diphosphate(3-) + NAD(+)  (intracellular)
   Genes: BPSL1162

13. ATP:NAD+ 2'-phosphotransferase, EC 2.7.1.23
   H(+) + NADP(+) + ADP <=> ATP + NAD(+)  (intracellular)
   Genes: BPSL2833 or BPSL2885 or BPSL2886 or BPSL2887 or MetaCyc_GJNI_2909_MONOMER

14. NADPH:NAD+ oxidoreductase, EC 1.6.1.1, 1.6.1.2
   NADPH + NAD(+) <=> NADH(2-) + NADP(+)  (intracellular)
   Genes: BPSL2886 or BPSL2885 or BPSL2887 or BPSL2833 or MetaCyc_GJNI_2961_MONOMER or MetaCyc_GJNI_2962_MONOMER or MetaCyc_GJNI_2963_MONOMER

15. NADP+ 2'-phosphohydrolase, EC 3.1.3.-
   H2O + NADP(+) <=> NAD(+) + phosphate  (intracellular)

16. NAD nucleosidase, mitochondrial, EC 3.2.2.5, 3.2.2.6, 3.5.1.-
   H2O + NAD(+) <=> H(+) + nicotinamide + ADP-D-ribose  (intracellular)

17. Nicotinamide D-ribonucleotide phosphoribohydrolase, EC 3.2.2.14
   H2O + beta-nicotinamide D-ribonucleotide <=> H(+) + nicotinamide + D-ribose 5-phosphate  (intracellular)

18. NAD+ phosphohydrolase, EC 3.6.1.22, 3.6.1.9, 6.5.1.2
   H2O + NAD(+) <=> 2 H(+) + AMP + beta-nicotinamide D-ribonucleotide  (intracellular)

19. Nicotinamide ribonucleotide phosphohydrolase, EC 3.1.3.5
   H2O + beta-nicotinamide D-ribonucleotide <=> beta-nicotinamide D-riboside + phosphate  (intracellular)
   Genes: BPSL1502

20. glycerone phosphate:iminosuccinate alkyltransferase (cyclizing), EC 2.5.1.72
   Iminoaspartate + glycerone phosphate <=> 2 H2O + quinolinate(2-) + phosphate  (intracellular)
   Genes: BPSL0912 or MetaCyc_GJNI_928_MONOMER

Genes: BPSS0903, BPSL0914, MetaCyc_GJNI_930_MONOMER, BPSL0912, MetaCyc_GJNI_928_MONOMER, BPSL0913, MetaCyc_GJNI_929_MONOMER, BPSL1502, BPSL1162, MetaCyc_GJNI_1181_MONOMER, BPSL1026, BPSS1482, MetaCyc_GJNI_5050_MONOMER, MetaCyc_GJNI_1044_MONOMER, BPSL0717, BPSL2462, MetaCyc_GJNI_730_MONOMER, MetaCyc_GJNI_2521_MONOMER, BPSL1425, MetaCyc_GJNI_1463_MONOMER, MetaCyc_GJNI_3385_MONOMER, BPSL2833, BPSL2885, BPSL2886, BPSL2887, MetaCyc_GJNI_2909_MONOMER, MetaCyc_GJNI_2961_MONOMER, MetaCyc_GJNI_2962_MONOMER, MetaCyc_GJNI_2963_MONOMER, MetaCyc_GJNI_3039_MONOMER